# Cardiolipin Biosynthesis CL(14:0/14:1(9Z)/15:0/25:1(11Z)) (SMP0007654, PW008512)

Organism: Saccharomyces cerevisiae
Category: Metabolite Pathway / Metabolic

## Description
The biosynthesis of cardiolipin (CL) begins in the endoplasmic reticulum. Glycerone phosphate interacts with an NADPH resulting in the release of NADP and glycerol 3-phosphate. Glycerol 3-phosphate reacts with glycerol-3-phosphate O-acyltransferase resulting in the release of 1-acyl-sn-glycerol 3-phosphate (lysophosphatidic acid or LysoPA). The resulting compound reacts with an acyl-CoA via lysophosphatidate acyltransferase, resulting in the release of a phosphatidic acid (PA or 1,2-diacyl-sn-glycerol 3-phosphate). Phosphatidic acid is transported to the mitochondrial outer membrane. Once in, it gets transported into the mitochondrial inner membrane. The phosphatidic acid reacts with cytidine triphosphate through a phosphatidate cytidyltransferase resulting in the release of a CDP-diacylglycerol (CDP-DG). The resulting compound reacts with a glycerol 3-phosphate through a CDP-diacylglycerol-glycerol-3-phosphate 3-phosphatidyltransferase resulting in the release of cytidine monophosphate and phosphatidylglycerophosphate (PGP). PGP reacts with phosphatidylglycerophosphatase GEP4 resulting in the release of phosphatidylglycerol (PG). PG reacts with a CDP-DG through a cardiolipin synthase resulting in the release of CL and cytidine monophosphate. Cardiolipin remodelling begins with the removal of an acyl chain to form 1-monolysocardiolipin (1-MLCL) via the lipase Cld1p. This is followed by the enzyme Taz1p transferring an acyl chain from a phospholipid (e.g. phosphatidylcholine) to reform cardiolipin.

## Steps
1. Hydrogen Ion + Glycerone phosphate + NADPH => NADP + Glycerol 3-phosphate
2. (2E)-Hexadecenoyl-CoA + Glycerol 3-phosphate => Coenzyme A + 1-palmitoylglycerol 3-phosphate; catalyst: Glycerol-3-phosphate O-acyltransferase (GPT2, SCT1)
3. Palmityl-CoA + 1-palmitoylglycerol 3-phosphate => Coenzyme A + PA(14:0/14:1(9Z)); catalyst: oleoyl-CoA: lysophosphatidate acyltransferase (LOA1, ALE1, TGL4, SLC1, TGL5)
4. Transport: PA(14:0/14:1(9Z)) [Mitochondrial Outer Membrane] => PA(14:0/14:1(9Z)) [Inner Membrane]; transporter: Ups1/Mdm35p heterodimer (UPS1, MDM35)
5. Transport: PA(14:0/14:1(9Z)) [Endoplasmic Reticulum] => PA(14:0/14:1(9Z)) [Mitochondrial Outer Membrane]; transporter: ERMES COMPLEX (MMM1, MDM12, MDM10, MDM34)
6. PA(14:0/14:1(9Z)) + Cytidine triphosphate + Hydrogen Ion => CDP-DG(14:0/14:1(9Z)) + Pyrophosphate; catalyst: Phosphatidate cytidylyltransferase (CDS1, TAM41); EC 2.7.7.41
7. CDP-DG(14:0/14:1(9Z)) + Glycerol 3-phosphate => Cytidine monophosphate + PGP(16:0/16:0) + Hydrogen Ion; catalyst: CDP-diacylglycerol--glycerol-3-phosphate 3-phosphatidyltransferase (PGS1); EC 2.7.8.5
8. Water + PGP(16:0/16:0) => PG(16:0/16:0) + Phosphate; catalyst: Phosphatidylglycerophosphatase GEP4, mitochondrial (GEP4); EC 3.1.3.27
9. PG(16:0/16:0) + CDP-DG(15:0/25:1(11Z)) => Cytidine monophosphate + CL(14:0/14:1(9Z)/15:0/25:1(11Z)) + Hydrogen Ion; catalyst: Cardiolipin synthase (CMP-forming) (CRD1); EC 2.7.8.41
10. CL(14:0/14:1(9Z)/15:0/25:1(11Z)) => CL(14:0/14:1(9Z)/15:0/25:1(11Z)) (the change is not specified)
11. CL(14:0/14:1(9Z)/15:0/25:1(11Z)) => 1-MLCL(0:0/14:0/14:1(9Z)/15:0); catalyst: lipase Cldp1 (CENPK1137D_3078)
12. 1-MLCL(0:0/14:0/14:1(9Z)/15:0) => 2-MLCL(14:0/14:1(9Z)/15:0/0:0)
13. 2-MLCL(14:0/14:1(9Z)/15:0/0:0) => 2-MLCL(14:0/14:1(9Z)/15:0/0:0) (the change is not specified)
14. 2-MLCL(14:0/14:1(9Z)/15:0/0:0) => CL(14:0/14:1(9Z)/15:0/25:1(11Z)); catalyst: transacylase Taz1p (CENPK1137D_1833)

## Proteins
Glycerol-3-phosphate O-acyltransferase 2 (GPT2, P36148); Glycerol-3-phosphate O-acyltransferase 1 (SCT1, P32784); acyl-CoA:lyso-phospholipid acyltransferase (ALE1, Q08548); Probable 1-acyl-sn-glycerol-3-phosphate acyltransferase (SLC1, P33333); Lipase 4 (TGL4, P36165); Lysophosphatidic acid:oleoyl-CoA acyltransferase 1 (LOA1, Q06508); Lipase 5 (TGL5, Q12043); CDP-diacylglycerol--glycerol-3-phosphate 3-phosphatidyltransferase (PGS1, P25578); Phosphatidate cytidylyltransferase, mitochondrial (TAM41, P53230); Phosphatidylglycerophosphatase GEP4, mitochondrial (GEP4, P38812); Protein UPS1, mitochondrial (UPS1, Q05776); Mitochondrial distribution and morphology protein 34 (MDM34, P53083); Phosphatidate cytidylyltransferase (CDS1, P38221); Mitochondrial distribution and morphology protein 35 (MDM35, O60200); Maintenance of mitochondrial morphology protein 1 (MMM1, P41800); Mitochondrial distribution and morphology protein 10 (MDM10, P18409); Mitochondrial distribution and morphology protein 12 (MDM12, Q92328); Cardiolipin synthase (CMP-forming) (CRD1, Q07560); lipase Cldp1 (CENPK1137D_3078, N1P9W4); transacylase Taz1p (CENPK1137D_1833, N1NWI7)

## Metabolites
(2E)-Hexadecenoyl-CoA; 1-MLCL(0:0/14:0/14:1(9Z)/15:0); 1-palmitoylglycerol 3-phosphate; 2-MLCL(14:0/14:1(9Z)/15:0/0:0); CDP-DG(14:0/14:1(9Z)); CDP-DG(15:0/25:1(11Z)); CL(14:0/14:1(9Z)/15:0/25:1(11Z)); Coenzyme A; Cytidine monophosphate; Cytidine triphosphate; Glycerol 3-phosphate; Glycerone phosphate; Hydrogen Ion; NADP; NADPH; PA(14:0/14:1(9Z)); PG(16:0/16:0); PGP(16:0/16:0); Palmityl-CoA; Phosphate; Pyrophosphate; Water

## References
PMID 8196651, PMID 7961476, PMID 15210723, PMID 7476212, PMID 8789261, PMID 9169874, PMID 11544256, PMID 8196765, PMID 24374639, PMID 7608137, PMID 1332308, PMID 8972579, PMID 8203164